Vitamin B6 metabolism in Ignavibacterium album (strain DSM 19864 / JCM 16511 / NBRC 101810 / Mat9-16)
Subsystem of Path2Models BMID000000142099, a genome-scale metabolic model of Ignavibacterium album (strain DSM 19864 / JCM 16511 / NBRC 101810 / Mat9-16). It holds 9 reactions and 5 genes.
The model assigns no subsystems; reactions are grouped by the KEGG pathway of their KEGG reaction, so a group may be only a fragment of its pathway. Arrows are two-way because the pipeline did not curate directions.

reaction | equation | compartment | EC | gene rule | PMID
Pyridoxamine:oxygen oxidoreductase (deaminating) | H2O + dioxygen + pyridoxaminium(1+) ⇌ NH4(+) + hydrogen peroxide + pyridoxal | intracellular | 1.4.3.5 | IALB_1243 | -
Pyridoxamine-5'-phosphate:oxygen oxidoreductase (deaminating) | H2O + pyridoxamine 5'-phosphate(1-) + dioxygen ⇌ NH4(+) + pyridoxal 5'-phosphate + hydrogen peroxide | intracellular | 1.4.3.5 | IALB_1243 | -
Pyridoxine 5-phosphate:oxygen oxidoreductase | dioxygen + pyridoxine 5'-phosphate(2-) ⇌ pyridoxal 5'-phosphate + hydrogen peroxide | intracellular | 1.4.3.5 | IALB_1243 | -
Pyridoxine:oxygen oxidoreductase (deaminating) | dioxygen + pyridoxine ⇌ hydrogen peroxide + pyridoxal | intracellular | 1.1.3.12, 1.4.3.5 | IALB_1243 | -
Pyridoxine:NADP+ 4-oxidoreductase | H(+) + pyridoxal + NADPH ⇌ pyridoxine + NADP(+) | intracellular | 1.1.1.65 | IALB_1243 | -
NAD-dependent threonine 4-phosphate dehydrogenase | 2 H(+) + NADH(2-) + (2S)-2-amino-3-oxo-4-(phosphonatooxy)butanoate ⇌ 4-(phosphonooxy)-L-threonine + NAD(+) | intracellular | 1.1.1.262 | IALB_1613 | -
4-phospho-D-erythronate:NAD+ 2-oxidoreductase | H(+) + NADH(2-) + (R)-3-hydroxy-2-oxo-4-(phosphonatoooxy)butanoate ⇌ 4-O-phosphonato-D-erythronate(3-) + NAD(+) | intracellular | 1.1.1.290 | IALB_2961 | -
O-Phospho-4-hydroxy-L-threonine:2-oxoglutarate aminotransferase | 2-oxoglutarate + 4-(phosphonooxy)-L-threonine ⇌ (R)-3-hydroxy-2-oxo-4-(phosphonatoooxy)butanoate + L-glutamate | intracellular | 2.6.1.52 | IALB_0155 | -
pyridoxine 5'-phosphate synthase | H(+) + 2 H2O + pyridoxine 5'-phosphate(2-) + phosphate ⇌ 3-ammonio-2-oxopropyl phosphate(1-) + 1-deoxy-D-xylulose 5-phosphate(2-) | intracellular | 2.6.99.2 | IALB_2176 | -